Cardiolipin Biosynthesis CL(10:0/13:0/i-24:0/i-24:0) (SMP0177423, PW179115)

Organism: Homo sapiens
Category: Metabolite Pathway / Metabolic

Reactions among these elements:
1. Dihydroxyacetone phosphate + NADH => Glycerol 3-phosphate + NAD; catalyst: Glycerol-3-phosphate dehydrogenase [NAD(+)], cytoplasmic (GPD1)
2. Decanoyl-CoA + Glycerol 3-phosphate => Coenzyme A + LysoPA(10:0/0:0); catalyst: Glycerol-3-phosphate acyltransferase (GPAM), glycerol-3-phosphate acyltransferase
3. LysoPA(10:0/0:0) + Tridecanoyl-CoA => Coenzyme A + PA(10:0/13:0); catalyst: 1-Acyl-sn-glycerol-3-phosphate acyltransferase epsilon

Proteins:
Glycerol-3-phosphate dehydrogenase [NAD(+)], cytoplasmic (GPD1, P21695); 1-Acyl-sn-glycerol-3-phosphate acyltransferase epsilon (AGPAT5, Q9NUQ2); Phosphatidate cytidylyltransferase 2 (CDS2, O95674); CDP-diacylglycerol--glycerol-3-phosphate 3-phosphatidyltransferase, mitochondrial (PGS1, Q32NB8); Phosphatidylglycerophosphatase and protein-tyrosine phosphatase 1 (PTPMT1, Q8WUK0); Cardiolipin synthase (CRLS1, Q9UJA2); Glycerol-3-phosphate acyltransferase

Genes in the diagram:
GPAM

Metabolites:
CDP-DG(i-24:0/i-24:0); Coenzyme A; Cytidine monophosphate; Cytidine triphosphate; Decanoyl-CoA; Dihydroxyacetone phosphate; Glycerol 3-phosphate; Hydrogen Ion; LysoPA(10:0/0:0); NAD; NADH; PA(10:0/13:0); PG(16:0/16:0); Phosphate; Pyrophosphate; Tridecanoyl-CoA; Water

Summary:
Cardiolipin (CL) is an important component of the inner mitochondrial membrane where it constitutes about 20% of the total lipid composition. It is essential for the optimal function of numerous enzymes that are involved in mitochondrial energy metabolism (Wikipedia). Cardiolipin biosynthesis occurs mainly in the mitochondria, but there also exists an alternative synthesis route for CDP-diacylglycerol that takes place in the endoplasmic reticulum. This second route may supplement this pathway. All membrane-localized enzymes are coloured dark green in the image. First, dihydroxyacetone phosphate (or glycerone phosphate) from glycolysis is used by the cytosolic enzyme glycerol-3-phosphate dehydrogenase [NAD(+)] to synthesize sn-glycerol 3-phosphate. Second, the mitochondrial outer membrane enzyme glycerol-3-phosphate acyltransferase esterifies an acyl-group to the sn-1 position of sn-glycerol 3-phosphate to form 1-acyl-sn-glycerol 3-phosphate (lysophosphatidic acid or LPA). Third, the enzyme 1-acyl-sn-glycerol-3-phosphate acyltransferase converts LPA into phosphatidic acid (PA or 1,2-diacyl-sn-glycerol 3-phosphate) by esterifying an acyl-group to the sn-2 position of the glycerol backbone. PA is then transferred to the inner mitochondrial membrane to continue cardiolipin synthesis. Fourth, magnesium-dependent phosphatidate cytidylyltransferase catalyzes the conversion of PA into CDP-diacylglycerol. Fifth, CDP-diacylglycerol--glycerol-3-phosphate 3-phosphatidyltransferase synthesizes phosphatidylglycerophosphate (PGP). Sixth, phosphatidylglycerophosphatase and protein-tyrosine phosphatase dephosphorylates PGP to form phosphatidylglycerol (PG). Last, cardiolipin synthase catalyzes the synthesis of cardiolipin by transferring a phosphatidyl group from a second CDP-diacylglycerol to PG. It requires a divalent metal cation cofactor.

References:
PMID 16678169, PMID 21173190, PMID 22409430, PMID 18238778, PMID 16460752, PMID 24549054, PMID 7772607, PMID 14702039, PMID 17974005